One subsystem of Evidenced-Zma-Model_SEED_model (cropsinsilico/tissue-specific-FBA-models), a genome-scale metabolic model of Zea mays: 61 reactions and 87 genes.
The model file names no subsystems; reactions are grouped by the subsystem or pathway that their identifiers have in BiGG, VMH, KEGG or MetaCyc, so a group may be only a fragment of its pathway.

reaction | equation | compartment | EC | gene rule | PMID
UDP phosphohydrolase | UDP + H2O => Phosphate + UMP + 2 H+ | cytosol_0 | 3.6.1.5 | GRMZM2G003331_T02.CDS or GRMZM2G131026_T01.CDS or GRMZM2G124209_T03.CDS or GRMZM2G124209_T02.CDS or GRMZM2G131026_T03.CDS or GRMZM2G124209_T01.CDS or GRMZM2G131026_T02.CDS or GRMZM2G003331_T01.CDS | -
ATP UMP phosphotransferase | ATP + UMP + H+ <=> ADP + UDP | cytosol_0 | 2.7.4.4 | GRMZM2G149281_T01.CDS or GRMZM2G149281_T02.CDS or GRMZM2G149281_T04.CDS or GRMZM2G149281_T03.CDS or GRMZM5G801436_T01.CDS or GRMZM5G801436_T02.CDS | -
UMP diphosphate phospho-alpha-D-ribosyltransferase | PPi + UMP + H+ <=> Uracil + PRPP | cytosol_0 | 2.4.2.9 | GRMZM2G142383_T02.CDS or GRMZM2G142383_T01.CDS | -
5,6-Dihydrouracil:NADP+ oxidoreductase | Hydrouracil + NADP <=> NADPH + H+ + Uracil | cytosol_0 | 1.3.1.2 | GRMZM2G181505_T01.CDS | -
uracil hydro-lyase adding D-ribose 5-phosphate;pseudouridine-5-phosphate-forming | Uracil + ribose-5-phosphate <=> H2O + Pseudouridine 5'-phosphate | cytosol_0 | 4.2.1.70 | GRMZM2G044128_T01.CDS or GRMZM2G172956_T02.CDS or GRMZM2G082365_T01.CDS or GRMZM2G172956_T01.CDS | -
Uridine ribohydrolase | Uridine + H2O <=> Uracil + beta-D-Ribofuranose | cytosol_0 | 3.2.2.3 | GRMZM2G104999_T04.CDS or GRMZM2G015344_T01.CDS or GRMZM2G085960_T01.CDS or GRMZM2G015344_T02.CDS or GRMZM2G085960_T02.CDS or GRMZM2G104999_T03.CDS or GRMZM2G104999_T01.CDS or GRMZM2G104999_T02.CDS or GRMZM2G104999_T05.CDS | -
Orotidine-5-phosphate diphosphate phospho-alpha-D-ribosyl-transferase | Orotate + PRPP => PPi + Orotidylic acid + H+ | cytosol_0 | 2.4.2.10 | GRMZM2G109472_T03.CDS or GRMZM2G367026_T03.CDS or GRMZM2G109472_T04.CDS or GRMZM2G367026_T01.CDS or GRMZM2G301172_T01.CDS or GRMZM2G367026_T02.CDS or GRMZM2G109472_T02.CDS or GRMZM2G367026_T04.CDS or GRMZM2G109472_T01.CDS | -
orotidine-5-phosphate carboxy-lyase UMP-forming | Orotidylic acid + H+ => UMP + CO2 | cytosol_0 | 4.1.1.23 | GRMZM2G109472_T03.CDS or GRMZM2G367026_T03.CDS or GRMZM2G109472_T04.CDS or GRMZM2G367026_T01.CDS or GRMZM2G301172_T01.CDS or GRMZM2G367026_T02.CDS or GRMZM2G109472_T02.CDS or GRMZM2G367026_T04.CDS or GRMZM2G109472_T01.CDS | -
UDP phosphohydrolase g0 | UDP + H2O => Phosphate + UMP + 2 H+ | Golgi_0 | 3.6.1.5 | GRMZM2G003331_T02.CDS or GRMZM2G131026_T01.CDS or GRMZM2G124209_T03.CDS or GRMZM2G124209_T02.CDS or GRMZM2G131026_T03.CDS or GRMZM2G124209_T01.CDS or GRMZM2G131026_T02.CDS or GRMZM2G003331_T01.CDS | -
ATP UDP phosphotransferase | ATP + UDP <=> ADP + UTP | cytosol_0 | 2.7.4.6 | GRMZM2G134797_T01.CDS or GRMZM2G125893_T01.CDS or GRMZM5G833747_T01.CDS or GRMZM2G013478_T01.CDS or GRMZM2G134797_T02.CDS or GRMZM2G001524_T01.CDS or GRMZM5G833747_T03.CDS or GRMZM2G106099_T01.CDS or GRMZM5G833747_T02.CDS or GRMZM2G134797_T04.CDS or GRMZM2G134797_T03.CDS | -
UTP phosphohydrolase | UTP + H2O => Phosphate + UDP + H+ | cytosol_0 | 3.6.1.5 | GRMZM2G003331_T02.CDS or GRMZM2G131026_T01.CDS or GRMZM2G124209_T03.CDS or GRMZM2G124209_T02.CDS or GRMZM2G131026_T03.CDS or GRMZM2G124209_T01.CDS or GRMZM2G131026_T02.CDS or GRMZM2G003331_T01.CDS | -
UTP L-glutamine amido-ligase ADP-forming | L-Glutamine + UTP + ATP + H2O => CTP + ADP + Phosphate + L-Glutamate + 2 H+ | cytosol_0 | 6.3.4.2 | GRMZM2G153058_T03.CDS or GRMZM2G132547_T02.CDS or GRMZM2G132547_T01.CDS or GRMZM2G122999_T04.CDS or GRMZM2G153058_T01.CDS or GRMZM2G330302_T01.CDS or GRMZM2G153058_T02.CDS or GRMZM5G855337_T01.CDS or GRMZM2G122999_T02.CDS or GRMZM2G132547_T04.CDS or GRMZM2G122999_T03.CDS or AC234185.1_FGT004.CDS or GRMZM2G132547_T03.CDS or GRMZM2G122999_T01.CDS | -
CTP phosphohydrolase | CTP + H2O => Phosphate + CDP + H+ | cytosol_0 | 3.6.1.5 | GRMZM2G003331_T02.CDS or GRMZM2G131026_T01.CDS or GRMZM2G124209_T03.CDS or GRMZM2G124209_T02.CDS or GRMZM2G131026_T03.CDS or GRMZM2G124209_T01.CDS or GRMZM2G131026_T02.CDS or GRMZM2G003331_T01.CDS | -
ATP:CMP phosphotransferase | CMP + ATP + H+ <=> ADP + CDP | cytosol_0 | 2.7.4.25 | GRMZM2G149281_T01.CDS or GRMZM2G149281_T02.CDS or GRMZM2G149281_T04.CDS or GRMZM2G149281_T03.CDS or GRMZM5G801436_T01.CDS or GRMZM5G801436_T02.CDS | -
CDP phosphohydrolase | CDP + H2O => CMP + Phosphate + 2 H+ | cytosol_0 | 3.6.1.5 | GRMZM2G003331_T02.CDS or GRMZM2G131026_T01.CDS or GRMZM2G124209_T03.CDS or GRMZM2G124209_T02.CDS or GRMZM2G131026_T03.CDS or GRMZM2G124209_T01.CDS or GRMZM2G131026_T02.CDS or GRMZM2G003331_T01.CDS | -
ATP CDP phosphotransferase | ATP + CDP <=> ADP + CTP | cytosol_0 | 2.7.4.6 | GRMZM2G134797_T01.CDS or GRMZM2G125893_T01.CDS or GRMZM5G833747_T01.CDS or GRMZM2G013478_T01.CDS or GRMZM2G134797_T02.CDS or GRMZM2G001524_T01.CDS or GRMZM5G833747_T03.CDS or GRMZM2G106099_T01.CDS or GRMZM5G833747_T02.CDS or GRMZM2G134797_T04.CDS or GRMZM2G134797_T03.CDS | -
2-Deoxyuridine 5-triphosphate oxydized-thioredoxin 2-oxidoreductase | trdrd + CTP => trdox + dCTP + H2O | cytosol_0 | 1.17.4.2 | unknown gene | -
dCTP nucleotidohydrolase | dCTP + H2O => PPi + dCMP + 2 H+ | cytosol_0 | 3.6.1.12 | unknown gene | -
ATP dCMP phosphotransferase | ATP + dCMP + H+ <=> ADP + dCDP | cytosol_0 | 2.7.4.25 | GRMZM2G149281_T01.CDS or GRMZM2G149281_T02.CDS or GRMZM2G149281_T04.CDS or GRMZM2G149281_T03.CDS or GRMZM5G801436_T01.CDS or GRMZM5G801436_T02.CDS | -
2-Deoxyuridine 5-diphosphate oxidized-thioredoxin 2-oxidoreductase | trdox + dUDP + H2O => trdrd + UDP | cytosol_0 | 1.17.4.1 | unknown gene | -
ATP:UDP phosphotransferase | ATP + UDP <=> ADP + UTP | plastid_0 | 2.7.4.6 | GRMZM2G013478_T01.CDS | -
Nucleoside-diphosphate kinase m0 | ATP + UDP <=> ADP + UTP | mitochondria_0 | 2.7.4.6 | GRMZM2G125893_T01.CDS | -
NUCLEOSIDE-TRIPHOSPHATASE-RXN | H2O + UTP => UDP + Phosphate + H+ | mitochondria_0 | 3.6.1.15 | unknown gene | -
ATP:UDP phosphotransferase | ATP + UDP <=> ADP + UTP | nucleus_0 | 2.7.4.6 | GRMZM2G134797_T02.CDS or GRMZM2G013478_T01.CDS or GRMZM2G134797_T04.CDS or GRMZM2G134797_T01.CDS or GRMZM2G134797_T03.CDS | -
ATP UDP phosphotransferase x0 | ATP + UDP <=> ADP + UTP | peroxisome_0 | 2.7.4.6 | GRMZM2G134797_T02.CDS or GRMZM2G134797_T04.CDS or GRMZM2G134797_T01.CDS or GRMZM2G134797_T03.CDS | -
UTP phosphohydrolase g0 | UTP + H2O => Phosphate + UDP + H+ | Golgi_0 | 3.6.1.5 | GRMZM2G003331_T02.CDS or GRMZM2G131026_T01.CDS or GRMZM2G124209_T03.CDS or GRMZM2G124209_T02.CDS or GRMZM2G131026_T03.CDS or GRMZM2G124209_T01.CDS or GRMZM2G131026_T02.CDS or GRMZM2G003331_T01.CDS | -
CTP phosphohydrolase g0 | CTP + H2O => Phosphate + CDP + H+ | Golgi_0 | 3.6.1.5 | GRMZM2G003331_T02.CDS or GRMZM2G131026_T01.CDS or GRMZM2G124209_T03.CDS or GRMZM2G124209_T02.CDS or GRMZM2G131026_T03.CDS or GRMZM2G124209_T01.CDS or GRMZM2G131026_T02.CDS or GRMZM2G003331_T01.CDS | -
CDP phosphohydrolase g0 | CDP + H2O => CMP + Phosphate + 2 H+ | Golgi_0 | 3.6.1.5 | GRMZM2G003331_T02.CDS or GRMZM2G131026_T01.CDS or GRMZM2G124209_T03.CDS or GRMZM2G124209_T02.CDS or GRMZM2G131026_T03.CDS or GRMZM2G124209_T01.CDS or GRMZM2G131026_T02.CDS or GRMZM2G003331_T01.CDS | -
ATP:CDP phosphotransferase | ATP + CDP <=> ADP + CTP | nucleus_0 | 2.7.4.6 | GRMZM2G134797_T02.CDS or GRMZM2G013478_T01.CDS or GRMZM2G134797_T04.CDS or GRMZM2G134797_T01.CDS or GRMZM2G134797_T03.CDS | -
hydrogen-carbonate L-glutamine amido-ligase ADP-forming carbamate-phosphorylating | 2 ATP + L-Glutamine + H2CO3 + H2O => 2 ADP + Phosphate + Carbamoylphosphate + L-Glutamate + 2 H+ | cytosol_0 | 6.3.5.5 | GRMZM2G700683_T01.CDS or GRMZM2G147450_T03.CDS or GRMZM2G029573_T04.CDS or GRMZM2G147450_T02.CDS or GRMZM2G061990_T01.CDS or GRMZM2G029573_T02.CDS or GRMZM2G029573_T03.CDS or GRMZM2G147450_T01.CDS or GRMZM2G029573_T01.CDS | -
Carbamoyl-phosphate:L-aspartate carbamoyltransferase | L-Aspartate + Carbamoylphosphate <=> Phosphate + N-Carbamoyl-L-aspartate + H+ | cytosol_0 | 2.1.3.2 | GRMZM2G101900_T01.CDS or GRMZM2G101900_T02.CDS or GRMZM2G080380_T01.CDS | -
(S)-Dihydroorotate amidohydrolase | S-Dihydroorotate + H2O <=> N-Carbamoyl-L-aspartate + H+ | cytosol_0 | 3.5.2.3 | GRMZM2G021704_T01.CDS or GRMZM2G021704_T02.CDS or GRMZM2G021704_T03.CDS | -
CARBPSYN-RXN | 2 ATP + L-Glutamine + H2CO3 + H2O => 2 ADP + Phosphate + Carbamoylphosphate + L-Glutamate + 2 H+ | plastid_0 | 6.3.5.5 | GRMZM2G700683_T01.CDS or GRMZM2G147450_T03.CDS or GRMZM2G029573_T04.CDS or GRMZM2G147450_T02.CDS or GRMZM2G061990_T01.CDS or GRMZM2G029573_T02.CDS or GRMZM2G029573_T03.CDS or GRMZM2G147450_T01.CDS or GRMZM2G029573_T01.CDS | -
ASPCARBTRANS-RXN | L-Aspartate + Carbamoylphosphate <=> Phosphate + N-Carbamoyl-L-aspartate + H+ | plastid_0 | 2.1.3.2 | GRMZM2G101900_T01.CDS or GRMZM2G101900_T02.CDS or GRMZM2G080380_T01.CDS | -
Carbamoylaspartic dehydrase d0 | S-Dihydroorotate + H2O <=> N-Carbamoyl-L-aspartate + H+ | plastid_0 | 3.5.2.3 | GRMZM2G021704_T01.CDS or GRMZM2G021704_T02.CDS or GRMZM2G021704_T03.CDS | -
GTP:uridine 5'-phosphotransferase | GTP + Uridine => GDP + UMP + H+ | cytosol_0 | 2.7.1.48 | GRMZM2G142383_T02.CDS or GRMZM2G142383_T01.CDS | -
GTP:uridine 5'-phosphotransferase | GTP + Uridine <=> GDP + UMP + H+ | plastid_0 | 2.7.1.48 | GRMZM2G142383_T02.CDS or GRMZM2G142383_T01.CDS | -
DHU dehydrogenase d0 | Hydrouracil + NADP <=> NADPH + H+ + Uracil | plastid_0 | 1.3.1.2 | GRMZM2G181505_T01.CDS | -
5,6-Dihydrouracil amidohydrolase | Hydrouracil + H2O => 3-Ureidopropanoate + H+ | cytosol_0 | 3.5.2.2 | GRMZM2G020002_T02.CDS or GRMZM2G020002_T01.CDS or GRMZM2G020002_T03.CDS | -
N-Carbamoyl-beta-alanine amidohydrolase | H2O + 3-Ureidopropanoate + 2 H+ => CO2 + beta-Alanine + NH3 | cytosol_0 | 3.5.1.6 | GRMZM2G077673_T01.CDS | -
5,6-Dihydrouracil amidohydrolase | Hydrouracil + H2O => 3-Ureidopropanoate + H+ | endoplasmic_Reticulum_0 | 3.5.2.2 | GRMZM2G020002_T02.CDS or GRMZM2G020002_T01.CDS or GRMZM2G020002_T03.CDS | -
5,10-Methylenetetrahydrofolate:dUMP C-methyltransferase | 5-10-Methylenetetrahydrofolate + dUMP => Dihydrofolate + dTMP | mitochondria_0 | 2.1.1.45 | GRMZM2G072608_T01.CDS or GRMZM2G005990_T01.CDS or GRMZM2G139880_T01.CDS or GRMZM2G005990_T02.CDS | -
CARBPSYN-RXN | 2 ATP + H2CO3 + H2O + L-Glutamine <=> 2 ADP + Carbamoylphosphate + L-Glutamate + 2 H+ + Phosphate | cell_Wall_0 | 6.3.5.5 | GRMZM2G700683_T01.CDS or GRMZM2G147450_T03.CDS or GRMZM2G029573_T04.CDS or GRMZM2G147450_T02.CDS or GRMZM2G061990_T01.CDS or GRMZM2G029573_T02.CDS or GRMZM2G029573_T03.CDS or GRMZM2G147450_T01.CDS or GRMZM2G029573_T01.CDS | -
GTP:uridine 5'-phosphotransferase | GTP + Uridine <=> UMP + H+ + GDP | nucleus_0 | 2.7.1.48 | GRMZM2G142383_T02.CDS or GRMZM2G142383_T01.CDS | -
NUCLEOSIDE-TRIPHOSPHATASE-RXN | UDP + Phosphate + H+ => H2O + UTP | peroxisome_0 | 3.6.1.15 | unknown gene | -
ATP:uridine 5'-phosphotransferase | ATP + Uridine => UMP + H+ + ADP | plastid_0 | 2.7.1.48 | unknown gene | -
ATP dUMP phosphotransferase | ADP + dUDP => dUMP + ATP + H+ | cytosol_0 | 2.7.4.9 | unknown gene | -
5,10-Methylenetetrahydrofolate:dUMP C-methyltransferase | dUMP + 5-10-Methylenetetrahydrofolate => Dihydrofolate + dTMP | cytosol_0 | 2.1.1.45 | GRMZM2G072608_T01.CDS or GRMZM2G005990_T01.CDS or GRMZM2G139880_T01.CDS or GRMZM2G005990_T02.CDS | -
ATP:dTMP phosphotransferase | ATP + dTMP + H+ => ADP + dTDP | cytosol_0 | 2.7.4.9 | unknown gene | -
dCMP aminohydrolase | dUMP + NH3 => dCMP + H2O + H+ | cytosol_0 | 3.5.4.12 | unknown gene | -
CTP diphosphohydrolase | CDP + Phosphate + H+ => H2O + CTP | nucleus_0 | 3.6.1.15 | unknown gene | -
NUCLEOSIDE-TRIPHOSPHATASE-RXN | UDP + Phosphate + H+ => H2O + UTP | nucleus_0 | 3.6.1.15 | unknown gene | -
NUCLEOSIDE-TRIPHOSPHATASE-RXN | UDP + Phosphate + H+ => H2O + UTP | endoplasmic_Reticulum_0 | 3.6.1.15 | unknown gene | -
UTP ammonia ligase ADP-forming r0 | ATP + UTP + NH3 => 2 H+ + ADP + Phosphate + CTP | endoplasmic_Reticulum_0 | 6.3.4.2 | unknown gene | -
Cytidylate kinase d0 | CMP + ATP + H+ => CDP + ADP | plastid_0 | 2.7.4.14 | unknown gene | -
ATP:CDP phosphotransferase | ATP + CDP <=> ADP + CTP | plastid_0 | 2.7.4.6 | GRMZM2G013478_T01.CDS | -
ATP:uridine 5'-phosphotransferase | ATP + Uridine => UMP + H+ + ADP | nucleus_0 | 2.7.1.48 | unknown gene | -
ATP:CDP phosphotransferase | ATP + CDP <=> ADP + CTP | mitochondria_0 | 2.7.4.6 | GRMZM2G125893_T01.CDS | -
CTP diphosphohydrolase | H2O + CTP => CDP + Phosphate + H+ | mitochondria_0 | 3.6.1.15 | unknown gene | -
ATP CDP phosphotransferase x0 | ATP + CDP <=> ADP + CTP | peroxisome_0 | 2.7.4.6 | GRMZM2G134797_T02.CDS or GRMZM2G134797_T04.CDS or GRMZM2G134797_T01.CDS or GRMZM2G134797_T03.CDS | -
CTP diphosphohydrolase | H2O + CTP => CDP + Phosphate + H+ | peroxisome_0 | 3.6.1.15 | unknown gene | -

Subsystem: Pyrimidine metabolism